1496.897.PATRIC.KEGGprot.bhi (csbl/cdifficile_diet_interactions): genome-scale metabolic model of an organism or community that the file does not name
File 1496.897.PATRIC.KEGGprot.bhi.sbml in the GitHub repository csbl/cdifficile_diet_interactions.

The model has 1096 reactions, 1204 metabolites and 1212 genes. Metabolites by compartment: cytosol 1157, extracellular 47.
The model file names no subsystems; reactions are grouped by the subsystem or pathway that their identifiers have in BiGG, VMH, KEGG or MetaCyc, so a group may be only a fragment of its pathway.

Subsystems (reactions, genes):
- Reactions with no subsystem: 100, 182
- Purine metabolism: 73, 84
- Pyrimidine metabolism: 59, 54
- Exchange and demand reactions: 48, 0
- Transport: 40, 0
- Porphyrin and chlorophyll metabolism: 39, 44
- Glycolysis / Gluconeogenesis: 28, 67
- Cysteine and methionine metabolism: 26, 43
- Arginine and proline metabolism: 23, 47
- Fatty acid biosynthesis: 22, 15
- Glycine, serine and threonine metabolism: 20, 31
- Alanine, aspartate and glutamate metabolism: 20, 39
- Fructose and mannose metabolism: 19, 73
- Amino sugar and nucleotide sugar metabolism: 17, 27
- Starch and sucrose metabolism: 16, 38
- Ubiquinone and other terpenoid-quinone biosynthesis: 16, 28
- Nicotinate and nicotinamide metabolism: 16, 17
- Pentose phosphate pathway: 16, 32
- Methane metabolism: 15, 28
- Phenylalanine, tyrosine and tryptophan biosynthesis: 15, 23
- Histidine metabolism: 14, 21
- Glycerophospholipid metabolism: 14, 21
- Terpenoid backbone biosynthesis: 14, 14
- One carbon pool by folate: 14, 7
- Galactose metabolism: 13, 40
- Pantothenate and CoA biosynthesis: 13, 13
- Valine, leucine and isoleucine biosynthesis: 13, 7
- Phenylalanine metabolism: 13, 35
- Folate biosynthesis: 12, 17
- Lysine biosynthesis: 12, 37
- Biosynthesis of unsaturated fatty acids: 11, 5
- Tryptophan metabolism: 10, 11
- Vitamin B6 metabolism: 10, 5
- Glyoxylate and dicarboxylate metabolism: 9, 20
- Pyruvate metabolism: 9, 25
- Thiamine metabolism: 9, 16
- Riboflavin metabolism: 9, 15
- Selenocompound metabolism: 8, 26
- Pentose and glucuronate interconversions: 8, 16
- Fatty Acid Degradation: 8, 17
- Drug metabolism - other enzymes: 8, 13
- Peptidoglycan biosynthesis: 8, 10
- Propanoate metabolism: 8, 13
- Glycerolipid metabolism: 8, 14
- Glutathione metabolism: 8, 8
- Butanoate metabolism: 7, 16
- Nitrogen metabolism: 7, 18
- Chloroalkane and chloroalkene degradation: 7, 9
- Chlorocyclohexane and chlorobenzene degradation: 7, 4
- Toluene degradation: 7, 4
- Streptomycin biosynthesis: 6, 17
- Valine, leucine and isoleucine degradation: 6, 3
- Glucosinolate biosynthesis: 6, 1
- Tyrosine metabolism: 5, 7
- Citrate cycle (TCA cycle): 5, 5
- Cyanoamino acid metabolism: 5, 5
- Benzoate degradation: 4, 10
- Phenylpropanoid biosynthesis: 4, 4
- Aminobenzoate degradation: 4, 8
- Sulfur metabolism: 4, 5
- Lysine degradation: 4, 4
- Monoterpenoid biosynthesis: 4, 1
- Lipopolysaccharide biosynthesis: 4, 4
- D-Arginine and D-ornithine metabolism: 4, 4
- beta-Alanine metabolism: 4, 4
- D-Glutamine and D-glutamate metabolism: 4, 5
- Biotin metabolism: 3, 4
- fatty acid beta-oxidation II (peroxisome): 3, 6
- Ascorbate and aldarate metabolism: 3, 14
- Taurine and hypotaurine metabolism: 3, 5
- D-Alanine metabolism: 3, 6
- Limonene and pinene degradation: 3, 4
- Lipoic acid metabolism: 3, 4
- Styrene degradation: 3, 6
- Fluorobenzoate degradation: 3, 3
- Drug metabolism - cytochrome P450: 3, 2
- Synthesis and degradation of ketone bodies: 3, 2
- Caprolactam degradation: 2, 4
- Inositol phosphate metabolism: 2, 3
- molybdenum cofactor biosynthesis: 2, 9
- Fatty acid elongation: 2, 5
- Carbon fixation in photosynthetic organisms: 2, 8
- Phosphonate and phosphinate metabolism: 2, 2
- Naphthalene degradation: 2, 5
- Butirosin and neomycin biosynthesis: 2, 3
- dTDP-3-acetamido-alpha-D-fucose biosynthesis: 2, 2
- Carbon fixation pathways in prokaryotes: 2, 2
- Arachidonic acid metabolism: 2, 1
- Sphingolipid metabolism: 2, 2
- trehalose degradation I (low osmolarity): 1, 6
- S-methyl-5'-thioadenosine degradation III: 1, 5
- Biosynthesis of vancomycin group antibiotics: 1, 2
- superpathway of (Kdo)2-lipid A biosynthesis: 1, 3
- Tropane, piperidine and pyridine alkaloid biosynthesis: 1, 2
- glycerol degradation V: 1, 3
- Xylene degradation: 1, 1
- Biosynthesis of ansamycins: 1, 6
- pyruvate fermentation to acetate and lactate I: 1, 5
- superpathway of cytosolic glycolysis (plants), pyruvate dehydrogenase and TCA cycle: 1, 2
- Metabolism of xenobiotics by cytochrome P450: 1, 2
- Retinol metabolism: 1, 2
- vancomycin resistance I: 1, 1
- Geraniol degradation: 1, 1
- Biosynthesis of 12-, 14- and 16-membered macrolides: 1, 1
- Carotenoid biosynthesis: 1, 1
- cyanate degradation: 1, 2
- acetyl-CoA fermentation to butanoate II: 1, 1
- enterobacterial common antigen biosynthesis: 1, 1
- N-Glycan biosynthesis: 1, 2
- C5-Branched dibasic acid metabolism: 1, 1
- Aminoacyl-tRNA biosynthesis: 1, 1
- Steroid degradation: 1, 1
- citrate lyase activation: 1, 1
- Steroid hormone biosynthesis: 1, 1
- nylon-6 oligomer degradation: 1, 1
- Biosynthesis of siderophore group nonribosomal peptides: 1, 1
- Ether lipid metabolism: 1, 1
- rubber biosynthesis: 1, 0
- mevalonate pathway II (archaea): 1, 0
- nitrate reduction I (denitrification): 1, 0
- ATP biosynthesis: 1, 0
- assimilatory sulfate reduction II: 1, 0
- L-histidine degradation I: 1, 0
- iron reduction and absorption: 1, 0
- L-methionine biosynthesis IV (archaea): 1, 0
- poly(ribitol phosphate) wall teichoic acid biosynthesis I (B. subtilis): 1, 0
- L-lysine biosynthesis I: 1, 0
- 4-aminophenol degradation: 1, 0
- 1,3-propanediol biosynthesis (engineered): 1, 0

Biomass reaction Biomass Reaction: 0.4 Protein biosynthesis + 0.15 RNA transcription + 0.05 DNA replication + 0.05 Lipid + 0.2 Cell Wall polymer + 0.2 Cofactor Pool + 20 H2O + 20 ATP => Biomass + 20 ADP + 20 Phosphate